A KEGG organism pathway
Organism: Methanothermococcus jasoni (Prokaryotes > Archaea > Methanobacteriota > Methanothermococcus)
Projected from a reference pathway through KEGG orthologs, so not all of it need apply to this organism.
Only part of this genome's gene assignments is listed here.

Reaction sequence 1 (genes listed for only part of it)
1. Glycine + NAD+ => ADP-5-ethyl-4-methylthiazole-2-carboxylate. Reaction R12026.
2. ADP-5-ethyl-4-methylthiazole-2-carboxylate => 2-(2-Carboxy-4-methylthiazol-5-yl)ethyl phosphate. Reaction R10711.
3. New starting compound: Aminoimidazole ribotide => 4-Amino-2-methyl-5-(phosphooxymethyl)pyrimidine. Reaction R03472.
4. 4-Amino-2-methyl-5-(phosphooxymethyl)pyrimidine => 4-Amino-5-hydroxymethyl-2-methylpyrimidine diphosphate. ATP + 4-Amino-2-methyl-5-(phosphooxymethyl)pyrimidine <=> ADP + 4-Amino-5-hydroxymethyl-2-methylpyrimidine diphosphate (R04509, EC 2.7.4.7). Catalysed by hydroxymethylpyrimidine kinase / phosphomethylpyrimidine kinase / thiamine-phosphate diphosphorylase: Mjas_01565.
5. 4-Amino-5-hydroxymethyl-2-methylpyrimidine diphosphate + 2-(2-Carboxy-4-methylthiazol-5-yl)ethyl phosphate => Thiamin monophosphate. 4-Amino-5-hydroxymethyl-2-methylpyrimidine diphosphate + 2-(2-Carboxy-4-methylthiazol-5-yl)ethyl phosphate <=> Thiamin monophosphate + Diphosphate + CO2 (R10712, EC 2.5.1.3). Catalysed by hydroxymethylpyrimidine kinase / phosphomethylpyrimidine kinase / thiamine-phosphate diphosphorylase: Mjas_01565.
6. Thiamin monophosphate => Thiamin diphosphate. ATP + Thiamin monophosphate <=> ADP + Thiamin diphosphate (R00617, EC 2.7.4.16). Catalysed by thiamine-monophosphate kinase: thiL (Mjas_07620).

Reaction sequence 2 (genes listed for only part of it)
1. IMP => N6-(1,2-Dicarboxyethyl)-AMP. GTP + IMP + L-Aspartate <=> GDP + Orthophosphate + N6-(1,2-Dicarboxyethyl)-AMP (R01135, EC 6.3.4.4). Catalysed by adenylosuccinate synthase: Mjas_01825.
2. N6-(1,2-Dicarboxyethyl)-AMP => AMP. N6-(1,2-Dicarboxyethyl)-AMP <=> Fumarate + AMP (R01083, EC 4.3.2.2). Catalysed by adenylosuccinate lyase: purB (Mjas_06370).
3. AMP => ADP. Reaction R00127 or R00333.
4. ADP => ATP. Reaction R00331.

Further reactions
* Sirohydrochlorin => Cobalt-sirohydrochlorin. Sirohydrochlorin + Cobalt ion <=> Cobalt-sirohydrochlorin + 2 H+ (R05807, EC 4.99.1.3). Catalysed by sirohydrochlorin cobalto/nickelchelatase: cfbA (Mjas_03095).
* Cobalt-sirohydrochlorin => Cobalt-factor III. Cobalt-sirohydrochlorin + S-Adenosyl-L-methionine <=> Cobalt-factor III + S-Adenosyl-L-homocysteine (R05808, EC 2.1.1.151). Catalysed by precorrin-2/cobalt-factor-2 C20-methyltransferase: cobI (Mjas_01060).
* Cobalt-precorrin 5B => Cobalt-precorrin 6. Cobalt-precorrin 5B + S-Adenosyl-L-methionine <=> Cobalt-precorrin 6 + S-Adenosyl-L-homocysteine (R07773, EC 2.1.1.195). Catalysed by cobalt-precorrin-5B (C1)-methyltransferase: cbiD (Mjas_07320).
* Precorrin 2 => Precorrin 3A. S-Adenosyl-L-methionine + Precorrin 2 <=> S-Adenosyl-L-homocysteine + Precorrin 3A + H+ (R03948, EC 2.1.1.130). Catalysed by precorrin-2/cobalt-factor-2 C20-methyltransferase: cobI.
* L-Glutamate => L-Glutamyl-tRNA(Glu). tRNA(Glu) + L-Glutamate + ATP <=> L-Glutamyl-tRNA(Glu) + Diphosphate + AMP (R05578, EC 6.1.1.17). Catalysed by glutamyl-tRNA synthetase: Mjas_05355.
* L-Glutamyl-tRNA(Glu) => (S)-4-Amino-5-oxopentanoate. L-Glutamyl-tRNA(Glu) + NADPH + H+ <=> (S)-4-Amino-5-oxopentanoate + tRNA(Glu) + NADP+ (R04109, EC 1.2.1.70). Catalysed by glutamyl-tRNA reductase: hemA (Mjas_04970).
* 5-Amino-6-(1-D-ribitylamino)uracil + L-3,4-Dihydroxybutan-2-one 4-phosphate => 6,7-Dimethyl-8-(D-ribityl)lumazine. 5-Amino-6-(1-D-ribitylamino)uracil + L-3,4-Dihydroxybutan-2-one 4-phosphate <=> 6,7-Dimethyl-8-(D-ribityl)lumazine + 2 H2O + Orthophosphate (R04457, EC 2.5.1.78). Catalysed by 6,7-dimethyl-8-ribityllumazine synthase: ribH (Mjas_06495).
* 6,7-Dimethyl-8-(D-ribityl)lumazine => Riboflavin. 2 6,7-Dimethyl-8-(D-ribityl)lumazine <=> Riboflavin + 5-Amino-6-(1-D-ribitylamino)uracil (R00066, EC 2.5.1.9). Catalysed by riboflavin synthase: ribC (Mjas_02250).
* (R)-4-Phosphopantoate => D-4'-Phosphopantothenate. ATP + (R)-4-Phosphopantoate + beta-Alanine <=> AMP + Diphosphate + D-4'-Phosphopantothenate (R09379, EC 6.3.2.36). Catalysed by 4-phosphopantoate---beta-alanine ligase: Mjas_00420.
* Pantetheine 4'-phosphate => Dephospho-CoA. ATP + Pantetheine 4'-phosphate <=> Diphosphate + Dephospho-CoA (R03035, EC 2.7.7.3). Catalysed by pantetheine-phosphate adenylyltransferase: Mjas_02795.
* (S)-Dihydroorotate => Orotate. (S)-Dihydroorotate + NAD+ <=> Orotate + H+ + NADH (R01869, EC 1.3.1.14). Catalysed by dihydroorotate dehydrogenase electron transfer subunit: Mjas_03140; dihydroorotate dehydrogenase (NAD+) catalytic subunit: Mjas_05930.
* Orotate + 5-Phospho-alpha-D-ribose 1-diphosphate => Orotidine 5'-phosphate. Orotidine 5'-phosphate + Diphosphate <=> Orotate + 5-Phospho-alpha-D-ribose 1-diphosphate (R01870, EC 2.4.2.10). Catalysed by orotate phosphoribosyltransferase: pyrE (Mjas_04780).
* (2S)-Lactyl-2-diphospho-5'-guanosine + 7,8-Didemethyl-8-hydroxy-5-deazariboflavin => Coenzyme F420-0. 7,8-Didemethyl-8-hydroxy-5-deazariboflavin + (2S)-Lactyl-2-diphospho-5'-guanosine <=> Coenzyme F420-0 + GMP (R09398, EC 2.7.8.28). Catalysed by LPPG:FO 2-phospho-L-lactate transferase: cofD (Mjas_01290).
* L-Tyrosine => Tyramine. L-Tyrosine <=> Tyramine + CO2 (R00736, EC 4.1.1.25). Catalysed by tyrosine decarboxylase / aspartate 1-decarboxylase: mfnA (Mjas_02405).
* [5-(Aminomethyl)furan-3-yl]methyl diphosphate + gamma-Glutamyltyramine => (4-{4-[2-(gamma-L-Glutamylamino)ethyl]phenoxymethyl}furan-2-yl)methanamine. [5-(Aminomethyl)furan-3-yl]methyl diphosphate + gamma-Glutamyltyramine <=> (4-{4-[2-(gamma-L-Glutamylamino)ethyl]phenoxymethyl}furan-2-yl)methanamine + Diphosphate (R11040, EC 2.5.1.131). Catalysed by (4-(4-[2-(gamma-L-glutamylamino)ethyl]phenoxymethyl)furan-2-yl)methanamine synthase: mfnF (Mjas_04485).
* Phosphoenolpyruvate => (2R)-O-Phospho-3-sulfolactate. (2R)-O-Phospho-3-sulfolactate <=> Sulfite + Phosphoenolpyruvate (R07476, EC 4.4.1.19). Catalysed by phosphosulfolactate synthase: comA (Mjas_06720).
* 3-Sulfopyruvate => Sulfoacetaldehyde. 3-Sulfopyruvate <=> Sulfoacetaldehyde + CO2 (R05774, EC 4.1.1.79). Catalysed by sulfopyruvate decarboxylase subunit alpha: comD (Mjas_03665).
* L-Aspartate => beta-Alanine. L-Aspartate <=> beta-Alanine + CO2 (R00489, EC 4.1.1.11). Catalysed by tyrosine decarboxylase / aspartate 1-decarboxylase: mfnA.
* UTP => CTP. ATP + UTP + Ammonia <=> ADP + Orthophosphate + CTP (R00571, EC 6.3.4.2). Catalysed by CTP synthase: pyrG (Mjas_00965).
* UTP => CTP. ATP + UTP + L-Glutamine + H2O <=> ADP + Orthophosphate + CTP + L-Glutamate (R00573, EC 6.3.4.2). Catalysed by CTP synthase: pyrG.
* Sirohydrochlorin => Nickel-sirohydrochlorin. Sirohydrochlorin + Nickel(2+) <=> Nickel-sirohydrochlorin + 2 H+ (R11626, EC 4.99.1.11). Catalysed by sirohydrochlorin cobalto/nickelchelatase: cfbA.
* D-Ribose 5-phosphate + D-Glyceraldehyde 3-phosphate + L-Glutamine => Pyridoxal phosphate. D-Ribose 5-phosphate + D-Glyceraldehyde 3-phosphate + L-Glutamine <=> Pyridoxal phosphate + L-Glutamate + 3 H2O + Orthophosphate (R10089, EC 4.3.3.6). Catalysed by pyridoxal 5'-phosphate synthase pdxS subunit: pdxS (Mjas_02725).
* 4-Methyl-5-(2-phosphooxyethyl)thiazole + 4-Amino-5-hydroxymethyl-2-methylpyrimidine diphosphate => Thiamin monophosphate. 4-Amino-5-hydroxymethyl-2-methylpyrimidine diphosphate + 4-Methyl-5-(2-phosphooxyethyl)thiazole <=> Diphosphate + Thiamin monophosphate (R03223, EC 2.5.1.3). Catalysed by hydroxymethylpyrimidine kinase / phosphomethylpyrimidine kinase / thiamine-phosphate diphosphorylase: Mjas_01565.
* UDP-glucuronate <=> UDP-D-galacturonate (R01385, EC 5.1.3.6). Catalysed by UDP-glucuronate 4-epimerase: Mjas_07085.
* 4-Amino-5-hydroxymethyl-2-methylpyrimidine => 4-Amino-2-methyl-5-(phosphooxymethyl)pyrimidine. ATP + 4-Amino-5-hydroxymethyl-2-methylpyrimidine <=> ADP + 4-Amino-2-methyl-5-(phosphooxymethyl)pyrimidine (R03471, EC 2.7.1.49). Catalysed by hydroxymethylpyrimidine kinase / phosphomethylpyrimidine kinase / thiamine-phosphate diphosphorylase: Mjas_01565.
* Enzyme N6-(dihydrolipoyl)lysine <=> Enzyme N6-(lipoyl)lysine. Enzyme N6-(dihydrolipoyl)lysine + NAD+ <=> Enzyme N6-(lipoyl)lysine + NADH + H+ (R07618, EC 1.8.1.4). Catalysed by dihydrolipoyl dehydrogenase: Mjas_04930.
* L-Methionine => S-Adenosyl-L-methionine. Orthophosphate + Diphosphate + S-Adenosyl-L-methionine <=> ATP + L-Methionine + H2O (R00177, EC 2.5.1.6). Catalysed by S-adenosylmethionine synthetase: Mjas_01560.

This pathway is Biosynthesis of cofactors - Methanothermococcus jasoni.
KEGG pathway meax01240
Class: Pathway map

Modules complete in this genome
* Adenine ribonucleotide biosynthesis, IMP => ADP,ATP (M00049)
* Thiamine biosynthesis, archaea, AIR (+ NAD+) => TMP/TPP (M00896)
